GCM_P1_P3 (itsamit/GCM): Fructose and mannose metabolism
Organism: an organism or community that the file does not name
11 reactions and 13 genes.
The model file names no subsystems; reactions are grouped by the subsystem or pathway that their identifiers have in BiGG, VMH, KEGG or MetaCyc, so a group may be only a fragment of its pathway.

- D-Fructose + ATP <=> D-fructose-1-phosphate + ADP + H+ in the c0ml. ATP:D-fructose 1-phosphotransferase (EC 2.7.1.3), encoded by fig|6666666.1000594.peg.1593.
- D-fructose-1-phosphate <=> D-Glyceraldehyde + Glycerone-phosphate in the c0ml. D-Fructose 1-phosphate D-glyceraldehyde-3-phosphate-lyase (EC 4.1.2.13), encoded by fig|6666666.1000594.peg.664.
- D-mannose-6-phosphate <=> D-Mannose1-phosphate in the c0ml. D-Mannose 6-phosphate 1,6-phosphomutase (EC 5.4.2.8), encoded by fig|6666666.1000594.peg.518 or fig|6666666.1000594.peg.316.
- D-Mannose1-phosphate + GTP <=> GDP-mannose + PPi in the c0ml. GTP:alpha-D-mannose-1-phosphate guanylyltransferase (EC 2.7.7.13), encoded by fig|6666666.1000594.peg.389 or fig|6666666.1000594.peg.389.
- D-Fructose + ATP <=> ADP + H+ + D-fructose-1-phosphate in the c0csp. ATP:D-fructose 1-phosphotransferase (EC 2.7.1.3), encoded by fig|6666666.1000126.peg.2947 or fig|6666666.1000126.peg.1889.
- ATP + D-fructose-1-phosphate <=> ADP + H+ + D-fructose-1,6-bisphosphate in the c0csp. ATP:D-fructose-1-phosphate 6-phosphotransferase (EC 2.7.1.56), encoded by fig|6666666.1000126.peg.1796.
- D-fructose-1-phosphate <=> Glycerone-phosphate + D-Glyceraldehyde in the c0csp. D-Fructose 1-phosphate D-glyceraldehyde-3-phosphate-lyase (EC 4.1.2.13), encoded by fig|6666666.1000126.peg.2238.
- L-Rhamnulose <=> L-Lactaldehyde + Glycerone-phosphate in the c0csp. L-Rhamnulose-1-phosphate lactaldehyde-lyase (EC 4.1.2.19), encoded by fig|6666666.1000126.peg.1849.
- D-Glyceraldehyde + ATP <=> ADP + H+ + Glyceraldehyde3-phosphate in the c0csp. ATP:D-glyceraldehyde 3-phosphotransferase (EC 2.7.1.28), encoded by fig|6666666.1000126.peg.1234.
- D-mannose-6-phosphate <=> D-Mannose1-phosphate in the c0csp. D-Mannose 6-phosphate 1,6-phosphomutase (EC 5.4.2.8), encoded by fig|6666666.1000126.peg.1616.
- D-Mannose1-phosphate + GTP <=> GDP-mannose + PPi in the c0csp. GTP:alpha-D-mannose-1-phosphate guanylyltransferase (EC 2.7.7.13), encoded by fig|6666666.1000126.peg.96 or fig|6666666.1000126.peg.96.